# Nitrogen metabolism - Bacillus cereus NC7401
KEGG pathway bnc00910
Organism: Bacillus cereus NC7401 (Prokaryotes > Bacteria > Bacilli > Bacillus)
Derived from the reference map by orthology, which does not show that the pathway is active here.
Class: Metabolism > Energy metabolism

[Assimilatory nitrate reduction, nitrate => ammonia (module M00531, partly present)]
(1) Nitrate <=> Nitrite. Nitrite + Acceptor + H2O <=> Nitrate + Reduced acceptor (R00798, EC 1.7.99.-). Catalysed by nitrate reductase / nitrite oxidoreductase, alpha subunit: BCN_2086; nitrate reductase / nitrite oxidoreductase, beta subunit: BCN_2087; nitrate reductase gamma subunit: BCN_2089.
(2) Nitrite => Ammonia. Ammonia + 2 H2O + 6 Oxidized ferredoxin <=> Nitrite + 6 Reduced ferredoxin + 6 H+ (R00790, EC 1.7.7.1). Catalysed by ferredoxin-nitrite reductase: BCN_1402. Alternatively: Ammonia + 3 NAD+ + 2 H2O <=> Nitrite + 3 NADH + 3 H+ (R00787, EC 1.7.1.4). Catalysed by nitrite reductase [NAD(P)H] small subunit: BCN_2104; nitrite reductase [NAD(P)H] large subunit: BCN_2105. Alternatively: Ammonia + 3 NADP+ + 2 H2O <=> Nitrite + 3 NADPH + 3 H+ (R00789, EC 1.7.1.4). Catalysed by nitrite reductase [NAD(P)H] small subunit: BCN_2104; nitrite reductase [NAD(P)H] large subunit: BCN_2105.

[Further reactions]
  Nitrate => Nitrite. Nitrate + Hydroquinone <=> Nitrite + Quinone + H2O (R09497, EC 1.7.5.1). Catalysed by nitrate reductase / nitrite oxidoreductase, alpha subunit: BCN_2086; nitrate reductase / nitrite oxidoreductase, beta subunit: BCN_2087; nitrate reductase gamma subunit: BCN_2089.
  Ammonia => L-Glutamine. ATP + L-Glutamate + Ammonia <=> ADP + Orthophosphate + L-Glutamine (R00253, EC 6.3.1.2). Catalysed by glutamine synthetase: BCN_3536.
  L-Glutamate <=> Ammonia. L-Glutamate + NAD+ + H2O <=> 2-Oxoglutarate + Ammonia + NADH + H+ (R00243, EC 1.4.1.2). Catalysed by glutamate dehydrogenase: BCN_1469.
  L-Glutamate <=> Ammonia. L-Glutamate + NADP+ + H2O <=> 2-Oxoglutarate + Ammonia + NADPH + H+ (R00248, EC 1.4.1.13). Catalysed by glutamate synthase (NADPH) large chain: BCN_0507.
  L-Glutamine => L-Glutamate. 2 L-Glutamate + NADP+ <=> L-Glutamine + 2-Oxoglutarate + NADPH + H+ (R00114, EC 1.4.1.13). Catalysed by glutamate synthase (NADPH) large chain: BCN_0507.
  CO2 => HCO3-. HCO3- + H+ <=> CO2 + H2O (R10092, EC 4.2.1.1). Catalysed by carbonic anhydrase: BCN_4708.
  Hydroxylamine => Ammonia. Ammonia + NAD+ + H2O <=> Hydroxylamine + NADH + H+ (R00143, EC 1.7.99.1). Catalysed by hydroxylamine reductase: BCN_3261.
  2-Nitropropane => Nitrite. Ethylnitronate + Oxygen + Reduced FMN <=> Acetaldehyde + Nitrite + FMN + H2O (R00025, EC 1.13.12.16). Catalysed by nitronate monooxygenase: BCN_1343.

[Other genes on the map]
  BCN_2097: nitrate transporter [K02575]
